One subsystem of Gut microbiome atlas model msp_1782, a genome-scale metabolic model of Prevotella melaninogenica (metagenomic species pangenome msp_1782): 7 reactions.
The model file names no subsystems; reactions are grouped by the subsystem or pathway that their identifiers have in BiGG, VMH, KEGG or MetaCyc, so a group may be only a fragment of its pathway.

1. glycine synthase, EC 2.1.2.10
   NAD + Glycine + Tetrahydrofolate <=> NADH + CO2 + NH3 + 5-10-Methylenetetrahydrofolate  (cytosol)

2. glycolaldehyde:NAD+ oxidoreductase, EC 1.2.1.21
   H2O + NAD + Glycolaldehyde => NADH + 2 H+ + Glycolate  (cytosol)

3. (S)-2-Hydroxy-acid:oxygen 2-oxidoreductase, EC 1.1.3.15
   O2 + Glycolate => H2O2 + Glyoxalate  (cytosol)

4. Glycolate:NADP+ oxidoreductase, EC 1.1.1.79, 1.1.1.26
   NADPH + Glyoxalate + H+ => NADP + Glycolate  (cytosol)

5. Glycolate:NAD+ oxidoreductase, EC 1.1.1.26, 1.1.1.29
   NADH + Glyoxalate + H+ => NAD + Glycolate  (cytosol)

6. 2-Phosphoglycolate phosphohydrolase, EC 3.1.3.18
   H2O + 2-Phosphoglycolate => Phosphate + H+ + Glycolate  (cytosol)

7. (R)-3-Hydroxybutanoyl-CoA:NADP+ oxidoreductase, EC 1.1.1.36
   NADPH + H+ + Acetoacetyl-CoA => NADP + (R)-3-Hydroxybutanoyl-CoA  (cytosol)

Subsystem: Glyoxylate and dicarboxylate metabolism